ecModel_batch (SysBioChalmers/EnzymeConstrained_humanModels): Bile acid biosynthesis (part 4 of 4)
Organism: Homo sapiens
548 reactions and 107 genes.

- 1.9399e-07 prot_Q9Y4X1 [extracellular] + pmet_DCA3GSr [endoplasmic reticulum] => UDP [endoplasmic reticulum] + Deoxycholic acid-3glucuronide, CDA-3G [endoplasmic reticulum]. UDP-Glucuronosyltransferase (UGT) ER (deoxycholic acid) (No2), encoded by UGT2A1.
- 0.00023148 prot_O14975 [extracellular] + pmet_HMR_1833_REV [endoplasmic reticulum] => 3alpha,12alpha-dihydroxy-5beta-cholanate [endoplasmic reticulum] + ATP [endoplasmic reticulum] + CoA [endoplasmic reticulum]. (reversible) (No2), encoded by SLC27A2.
- 0.0095785 prot_O14975 [extracellular] + pmet_HMR_1833 [endoplasmic reticulum] => AMP [endoplasmic reticulum] + deoxycholoyl-CoA [endoplasmic reticulum] + PPi [endoplasmic reticulum]. (No2), encoded by SLC27A2.
- H+ [endoplasmic reticulum] + lithocholate [endoplasmic reticulum] + NADPH [endoplasmic reticulum] + O2 [endoplasmic reticulum] + 0.00061492 prot_Q9UNU6 [extracellular] => 3alpha,12alpha-dihydroxy-5beta-cholanate [endoplasmic reticulum] + H2O [endoplasmic reticulum] + NADP+ [endoplasmic reticulum]. (No1), encoded by CYP8B1.
- cysteine [cytosol] + O2 [cytosol] + 0.0001634 prot_Q16878 [extracellular] => 3-sulfinoalanine [cytosol] + 2 H+ [cytosol]. (No1), encoded by CDO1.
- 2 3-sulfinoalanine + 2 H+ + O2 => 2 L-cysteate in the cytosol. HMR_8063, no gene assigned.
- H+ + L-cysteate => pmet_HMR_8065 in the cytosol. (arm), encoded by GAD1 or GAD2 or CSAD.
- 3.6075e-05 prot_Q99259 [extracellular] + pmet_HMR_8065 [cytosol] => CO2 [cytosol] + taurine [cytosol]. (No1), encoded by GAD1.
- 3.6075e-05 prot_Q05329 [extracellular] + pmet_HMR_8065 [cytosol] => CO2 [cytosol] + taurine [cytosol]. (No2), encoded by GAD2.
- 4.7402e-05 prot_Q9Y600 [extracellular] + pmet_HMR_8065 [cytosol] => CO2 [cytosol] + taurine [cytosol]. (No3), encoded by CSAD.
- 3-sulfinoalanine + 2 H+ => pmet_HMR_3910 in the cytosol. (arm), encoded by GAD1 or GAD2 or CSAD.
- 3.6075e-05 prot_Q99259 [extracellular] + pmet_HMR_3910 [cytosol] => CO2 [cytosol] + hypotaurine [cytosol]. (No1), encoded by GAD1.
- 3.6075e-05 prot_Q05329 [extracellular] + pmet_HMR_3910 [cytosol] => CO2 [cytosol] + hypotaurine [cytosol]. (No2), encoded by GAD2.
- pmet_HMR_3910 [cytosol] + 4.7402e-05 prot_Q9Y600 [extracellular] => CO2 [cytosol] + hypotaurine [cytosol]. (No3), encoded by CSAD.
- cholesterol [endoplasmic reticulum] + H+ [endoplasmic reticulum] + NADPH [endoplasmic reticulum] + O2 [endoplasmic reticulum] + 0.0025253 prot_Q9Y6A2 [extracellular] => H2O [endoplasmic reticulum] + NADP+ [endoplasmic reticulum] + 24-hydroxycholesterol [endoplasmic reticulum]. Cytochrome P450, Family 46, Subfamily A, Polypeptide 1 (No1), encoded by CYP46A1.
- H+ [endoplasmic reticulum] + NADPH [endoplasmic reticulum] + O2 [endoplasmic reticulum] + 24-hydroxycholesterol [endoplasmic reticulum] + 0.00010808 prot_Q9NYL5 [extracellular] => H2O [endoplasmic reticulum] + NADP+ [endoplasmic reticulum] + cholest-5-ene-3beta,7alpha,24(S)-triol [endoplasmic reticulum]. Oxysterol 7-Alpha-Hydroxylase (No1), encoded by CYP39A1.
- H+ [cytosol] + NADPH [cytosol] + O2 [cytosol] + Chenodeoxycholate [cytosol] + 2.1786e-05 prot_P08684 [extracellular] => 2 H2O [cytosol] + NADP+ [cytosol] + 3-Dehydrochenodeoxychollyc acid; 7oxo-3alpha-hydroxy-5beta-cholan-24-oic acid [cytosol]. 3-dehydro-chenodehydroxycholic acid formation (No1), encoded by CYP3A4.
- cholate [endoplasmic reticulum] + UDP-glucuronate [endoplasmic reticulum] + 1.9399e-07 prot_Q9Y4X1 [extracellular] => UDP [endoplasmic reticulum] + Cholic acid-24glucuronide, CA-24G [endoplasmic reticulum]. UDP-Glucuronosyltransferase (UGT) (cholic acid) (No1), encoded by UGT2A1.
- UDP-glucuronate + Chenodeoxycholate => pmet_CDCA24GSc in the cytosol. UDP-Glucuronosyltransferase (UGT) cytosolic (chenodeoxycholic acid) (arm), encoded by UGT2A3 or UGT2A1 or UGT1A3 or ENSG00000278216.
- 1.9399e-07 prot_Q6UWM9 [extracellular] + pmet_CDCA24GSc [cytosol] => UDP [cytosol] + Chenodeoxycholic acid-24glucuronide, CDCA-24G [cytosol]. UDP-Glucuronosyltransferase (UGT) cytosolic (chenodeoxycholic acid) (No1), encoded by UGT2A3.
- 1.9399e-07 prot_Q9Y4X1 [extracellular] + pmet_CDCA24GSc [cytosol] => UDP [cytosol] + Chenodeoxycholic acid-24glucuronide, CDCA-24G [cytosol]. UDP-Glucuronosyltransferase (UGT) cytosolic (chenodeoxycholic acid) (No2), encoded by UGT2A1.
- 1.9399e-07 prot_P35503 [extracellular] + pmet_CDCA24GSc [cytosol] => UDP [cytosol] + Chenodeoxycholic acid-24glucuronide, CDCA-24G [cytosol]. UDP-Glucuronosyltransferase (UGT) cytosolic (chenodeoxycholic acid) (No3), encoded by UGT1A3.
- UDP-glucuronate + Chenodeoxycholate => pmet_CDCA24GSr in the endoplasmic reticulum. UDP-Glucuronosyltransferase (UGT) (chenodeoxycholic acid) (arm), encoded by UGT2A3 or UGT2A1 or UGT1A3 or ENSG00000278216.
- 1.9399e-07 prot_Q6UWM9 [extracellular] + pmet_CDCA24GSr [endoplasmic reticulum] => UDP [endoplasmic reticulum] + Chenodeoxycholic acid-24glucuronide, CDCA-24G [endoplasmic reticulum]. UDP-Glucuronosyltransferase (UGT) (chenodeoxycholic acid) (No1), encoded by UGT2A3.
- 1.9399e-07 prot_Q9Y4X1 [extracellular] + pmet_CDCA24GSr [endoplasmic reticulum] => UDP [endoplasmic reticulum] + Chenodeoxycholic acid-24glucuronide, CDCA-24G [endoplasmic reticulum]. UDP-Glucuronosyltransferase (UGT) (chenodeoxycholic acid) (No2), encoded by UGT2A1.
- 1.9399e-07 prot_P35503 [extracellular] + pmet_CDCA24GSr [endoplasmic reticulum] => UDP [endoplasmic reticulum] + Chenodeoxycholic acid-24glucuronide, CDCA-24G [endoplasmic reticulum]. UDP-Glucuronosyltransferase (UGT) (chenodeoxycholic acid) (No3), encoded by UGT1A3.
- UDP-glucuronate + Chenodeoxycholate => pmet_CDCA3GSc in the cytosol. UDP-Glucuronosyltransferase (UGT) cytosolic (chenodeoxycholic acid) (arm), encoded by UGT2A3 or UGT2B7 or UGT2A1 or ENSG00000278216.
- 1.9399e-07 prot_Q6UWM9 [extracellular] + pmet_CDCA3GSc [cytosol] => UDP [cytosol] + Chenodeoxycholic acid-3glucuronide, CDCA-3G [cytosol]. UDP-Glucuronosyltransferase (UGT) cytosolic (chenodeoxycholic acid) (No1), encoded by UGT2A3.
- 1.9399e-07 prot_P16662 [extracellular] + pmet_CDCA3GSc [cytosol] => UDP [cytosol] + Chenodeoxycholic acid-3glucuronide, CDCA-3G [cytosol]. UDP-Glucuronosyltransferase (UGT) cytosolic (chenodeoxycholic acid) (No2), encoded by UGT2B7.
- 1.9399e-07 prot_Q9Y4X1 [extracellular] + pmet_CDCA3GSc [cytosol] => UDP [cytosol] + Chenodeoxycholic acid-3glucuronide, CDCA-3G [cytosol]. UDP-Glucuronosyltransferase (UGT) cytosolic (chenodeoxycholic acid) (No3), encoded by UGT2A1.
- UDP-glucuronate + Chenodeoxycholate => pmet_CDCA3GSr in the endoplasmic reticulum. UDP-Glucuronosyltransferase (UGT) ER (chenodeoxycholic acid) (arm), encoded by UGT2A3 or UGT2B7 or UGT2A1 or ENSG00000278216.
- 1.9399e-07 prot_Q6UWM9 [extracellular] + pmet_CDCA3GSr [endoplasmic reticulum] => UDP [endoplasmic reticulum] + Chenodeoxycholic acid-3glucuronide, CDCA-3G [endoplasmic reticulum]. UDP-Glucuronosyltransferase (UGT) ER (chenodeoxycholic acid) (No1), encoded by UGT2A3.
- 1.9399e-07 prot_P16662 [extracellular] + pmet_CDCA3GSr [endoplasmic reticulum] => UDP [endoplasmic reticulum] + Chenodeoxycholic acid-3glucuronide, CDCA-3G [endoplasmic reticulum]. UDP-Glucuronosyltransferase (UGT) ER (chenodeoxycholic acid) (No2), encoded by UGT2B7.
- 1.9399e-07 prot_Q9Y4X1 [extracellular] + pmet_CDCA3GSr [endoplasmic reticulum] => UDP [endoplasmic reticulum] + Chenodeoxycholic acid-3glucuronide, CDCA-3G [endoplasmic reticulum]. UDP-Glucuronosyltransferase (UGT) ER (chenodeoxycholic acid) (No3), encoded by UGT2A1.
- H+ [cytosol] + NADPH [cytosol] + O2 [cytosol] + Chenodeoxycholate [cytosol] + 2.1786e-05 prot_P08684 [extracellular] => H2O [cytosol] + NADP+ [cytosol] + Hyocholic acid; gamma-Muricholate [cytosol]. Chenodeoxycholic acid 6alpha-hydroxylase (No1), encoded by CYP3A4.
- UDP-glucuronate + Hyocholic acid; gamma-Muricholate => pmet_HCA24GSc in the cytosol. UDP-Glucuronosyltransferase (UGT) cytosolic (hyocholic acid) (arm), encoded by UGT2A3 or UGT2B7 or UGT2A1 or ENSG00000278216.
- 1.9399e-07 prot_Q6UWM9 [extracellular] + pmet_HCA24GSc [cytosol] => UDP [cytosol] + Hyocholic acid-24glucuronide, HCA-24G [cytosol]. UDP-Glucuronosyltransferase (UGT) cytosolic (hyocholic acid) (No1), encoded by UGT2A3.
- 1.9399e-07 prot_P16662 [extracellular] + pmet_HCA24GSc [cytosol] => UDP [cytosol] + Hyocholic acid-24glucuronide, HCA-24G [cytosol]. UDP-Glucuronosyltransferase (UGT) cytosolic (hyocholic acid) (No2), encoded by UGT2B7.
- 1.9399e-07 prot_Q9Y4X1 [extracellular] + pmet_HCA24GSc [cytosol] => UDP [cytosol] + Hyocholic acid-24glucuronide, HCA-24G [cytosol]. UDP-Glucuronosyltransferase (UGT) cytosolic (hyocholic acid) (No3), encoded by UGT2A1.
- UDP-glucuronate + Hyocholic acid; gamma-Muricholate => pmet_HCA6GSc in the cytosol. UDP-Glucuronosyltransferase (UGT) cytosolic (hyocholic acid) (arm), encoded by UGT2B4 or UGT2B7.
- 1.9399e-07 prot_P06133 [extracellular] + pmet_HCA6GSc [cytosol] => UDP [cytosol] + Hyocholic acid-6glucuronide, HCA-6G [cytosol]. UDP-Glucuronosyltransferase (UGT) cytosolic (hyocholic acid) (No1), encoded by UGT2B4.
- 1.9399e-07 prot_P16662 [extracellular] + pmet_HCA6GSc [cytosol] => UDP [cytosol] + Hyocholic acid-6glucuronide, HCA-6G [cytosol]. UDP-Glucuronosyltransferase (UGT) cytosolic (hyocholic acid) (No2), encoded by UGT2B7.
- UDP-glucuronate + Hyocholic acid; gamma-Muricholate => pmet_HCA24GSr in the endoplasmic reticulum. UDP-Glucuronosyltransferase (UGT) (hyocholic acid) (arm), encoded by UGT2A3 or UGT2B7 or UGT2A1 or ENSG00000278216.
- 1.9399e-07 prot_Q6UWM9 [extracellular] + pmet_HCA24GSr [endoplasmic reticulum] => UDP [endoplasmic reticulum] + Hyocholic acid-24glucuronide, HCA-24G [endoplasmic reticulum]. UDP-Glucuronosyltransferase (UGT) (hyocholic acid) (No1), encoded by UGT2A3.
- 1.9399e-07 prot_P16662 [extracellular] + pmet_HCA24GSr [endoplasmic reticulum] => UDP [endoplasmic reticulum] + Hyocholic acid-24glucuronide, HCA-24G [endoplasmic reticulum]. UDP-Glucuronosyltransferase (UGT) (hyocholic acid) (No2), encoded by UGT2B7.
- 1.9399e-07 prot_Q9Y4X1 [extracellular] + pmet_HCA24GSr [endoplasmic reticulum] => UDP [endoplasmic reticulum] + Hyocholic acid-24glucuronide, HCA-24G [endoplasmic reticulum]. UDP-Glucuronosyltransferase (UGT) (hyocholic acid) (No3), encoded by UGT2A1.
- UDP-glucuronate + Hyocholic acid; gamma-Muricholate => pmet_HCA6GSr in the endoplasmic reticulum. UDP-Glucuronosyltransferase (UGT) ER (hyocholic acid) (arm), encoded by UGT2B4 or UGT2B7.
- 1.9399e-07 prot_P06133 [extracellular] + pmet_HCA6GSr [endoplasmic reticulum] => UDP [endoplasmic reticulum] + Hyocholic acid-6glucuronide, HCA-6G [endoplasmic reticulum]. UDP-Glucuronosyltransferase (UGT) ER (hyocholic acid) (No1), encoded by UGT2B4.
- 1.9399e-07 prot_P16662 [extracellular] + pmet_HCA6GSr [endoplasmic reticulum] => UDP [endoplasmic reticulum] + Hyocholic acid-6glucuronide, HCA-6G [endoplasmic reticulum]. UDP-Glucuronosyltransferase (UGT) ER (hyocholic acid) (No2), encoded by UGT2B7.
- UDP-glucuronate + hyodeoxycholate => pmet_HDCA24GSr in the endoplasmic reticulum. UDP-Glucuronosyltransferase (UGT) (hyodeoxycholic acid) (arm), encoded by UGT2A3 or UGT2A1 or UGT1A3 or ENSG00000278216.
- 1.9399e-07 prot_Q6UWM9 [extracellular] + pmet_HDCA24GSr [endoplasmic reticulum] => H+ [endoplasmic reticulum] + UDP [endoplasmic reticulum] + Hyodeoxycholic acid-24glucuronide, HDCA-24G [endoplasmic reticulum]. UDP-Glucuronosyltransferase (UGT) (hyodeoxycholic acid) (No1), encoded by UGT2A3.
- 1.9399e-07 prot_Q9Y4X1 [extracellular] + pmet_HDCA24GSr [endoplasmic reticulum] => H+ [endoplasmic reticulum] + UDP [endoplasmic reticulum] + Hyodeoxycholic acid-24glucuronide, HDCA-24G [endoplasmic reticulum]. UDP-Glucuronosyltransferase (UGT) (hyodeoxycholic acid) (No2), encoded by UGT2A1.
- 1.9399e-07 prot_P35503 [extracellular] + pmet_HDCA24GSr [endoplasmic reticulum] => H+ [endoplasmic reticulum] + UDP [endoplasmic reticulum] + Hyodeoxycholic acid-24glucuronide, HDCA-24G [endoplasmic reticulum]. UDP-Glucuronosyltransferase (UGT) (hyodeoxycholic acid) (No3), encoded by UGT1A3.
- UDP-glucuronate + hyodeoxycholate => pmet_HDCA6GSr in the endoplasmic reticulum. UDP-Glucuronosyltransferase (UGT) ER (hyodeoxycholic acid) (arm), encoded by UGT2A3 or UGT2B4 or UGT2B7 or UGT2A1 or ENSG00000278216.
- 1.9399e-07 prot_Q6UWM9 [extracellular] + pmet_HDCA6GSr [endoplasmic reticulum] => H+ [endoplasmic reticulum] + UDP [endoplasmic reticulum] + Hyodeoxycholic acid-6glucuronide, HDCA-6G [endoplasmic reticulum]. UDP-Glucuronosyltransferase (UGT) ER (hyodeoxycholic acid) (No1), encoded by UGT2A3.
- 1.9399e-07 prot_P06133 [extracellular] + pmet_HDCA6GSr [endoplasmic reticulum] => H+ [endoplasmic reticulum] + UDP [endoplasmic reticulum] + Hyodeoxycholic acid-6glucuronide, HDCA-6G [endoplasmic reticulum]. UDP-Glucuronosyltransferase (UGT) ER (hyodeoxycholic acid) (No2), encoded by UGT2B4.
- 1.9399e-07 prot_P16662 [extracellular] + pmet_HDCA6GSr [endoplasmic reticulum] => H+ [endoplasmic reticulum] + UDP [endoplasmic reticulum] + Hyodeoxycholic acid-6glucuronide, HDCA-6G [endoplasmic reticulum]. UDP-Glucuronosyltransferase (UGT) ER (hyodeoxycholic acid) (No3), encoded by UGT2B7.
- 1.9399e-07 prot_Q9Y4X1 [extracellular] + pmet_HDCA6GSr [endoplasmic reticulum] => H+ [endoplasmic reticulum] + UDP [endoplasmic reticulum] + Hyodeoxycholic acid-6glucuronide, HDCA-6G [endoplasmic reticulum]. UDP-Glucuronosyltransferase (UGT) ER (hyodeoxycholic acid) (No4), encoded by UGT2A1.
- lithocholate + UDP-glucuronate => pmet_LCA24GSr in the endoplasmic reticulum. UDP-Glucuronosyltransferase (UGT) ER (lithocholic acid) (arm), encoded by UGT2A3 or UGT2B7 or UGT2A1 or UGT1A3 or ENSG00000278216.
- 1.9399e-07 prot_Q6UWM9 [extracellular] + pmet_LCA24GSr [endoplasmic reticulum] => UDP [endoplasmic reticulum] + Lithocholic acid-24glucuronide, CDCA-24G [endoplasmic reticulum]. UDP-Glucuronosyltransferase (UGT) ER (lithocholic acid) (No1), encoded by UGT2A3.
- 1.9399e-07 prot_P16662 [extracellular] + pmet_LCA24GSr [endoplasmic reticulum] => UDP [endoplasmic reticulum] + Lithocholic acid-24glucuronide, CDCA-24G [endoplasmic reticulum]. UDP-Glucuronosyltransferase (UGT) ER (lithocholic acid) (No2), encoded by UGT2B7.
- 1.9399e-07 prot_Q9Y4X1 [extracellular] + pmet_LCA24GSr [endoplasmic reticulum] => UDP [endoplasmic reticulum] + Lithocholic acid-24glucuronide, CDCA-24G [endoplasmic reticulum]. UDP-Glucuronosyltransferase (UGT) ER (lithocholic acid) (No3), encoded by UGT2A1.
- 1.9399e-07 prot_P35503 [extracellular] + pmet_LCA24GSr [endoplasmic reticulum] => UDP [endoplasmic reticulum] + Lithocholic acid-24glucuronide, CDCA-24G [endoplasmic reticulum]. UDP-Glucuronosyltransferase (UGT) ER (lithocholic acid) (No4), encoded by UGT1A3.
- lithocholate + UDP-glucuronate => pmet_LCA3GSr in the endoplasmic reticulum. UDP-Glucuronosyltransferase (UGT) ER (lithocholic acid) (arm), encoded by UGT2A3 or UGT2B7 or UGT2A1 or ENSG00000278216.
- 1.9399e-07 prot_Q6UWM9 [extracellular] + pmet_LCA3GSr [endoplasmic reticulum] => UDP [endoplasmic reticulum] + Lithocholic acid-3glucuronide, CDCA-3G [endoplasmic reticulum]. UDP-Glucuronosyltransferase (UGT) ER (lithocholic acid) (No1), encoded by UGT2A3.
- 1.9399e-07 prot_P16662 [extracellular] + pmet_LCA3GSr [endoplasmic reticulum] => UDP [endoplasmic reticulum] + Lithocholic acid-3glucuronide, CDCA-3G [endoplasmic reticulum]. UDP-Glucuronosyltransferase (UGT) ER (lithocholic acid) (No2), encoded by UGT2B7.
- 1.9399e-07 prot_Q9Y4X1 [extracellular] + pmet_LCA3GSr [endoplasmic reticulum] => UDP [endoplasmic reticulum] + Lithocholic acid-3glucuronide, CDCA-3G [endoplasmic reticulum]. UDP-Glucuronosyltransferase (UGT) ER (lithocholic acid) (No3), encoded by UGT2A1.
- NAD+ + 7alpha-hydroxycholesterol => 7alpha-hydroxycholest-4-en-3-one + H+ + NADH in the cytosol. Steroid Delta-Isomerase (EC 5.3.3.1), no gene assigned.
- 7alpha-hydroxycholest-4-en-3-one + H+ + NADH => NAD+ + 7alpha-hydroxycholesterol in the cytosol. Steroid Delta-Isomerase (reversible) (EC 5.3.3.1), no gene assigned.
- 7alpha-hydroxycholest-4-en-3-one [cytosol] + H+ [cytosol] + NADPH [cytosol] + 0.0014245 prot_P51857 [extracellular] => 7alpha-hydroxy-5beta-cholestan-3-one [cytosol] + NADP+ [cytosol]. (No1), encoded by AKR1D1.
- 7alpha-hydroxy-5beta-cholestan-3-one + H+ + NADPH => pmet_HMR_1676 in the cytosol. (arm), encoded by AKR1C2 or AKR1C1 or AKR1C3 or AKR1C4.
- 0.0036075 prot_P52895 [extracellular] + pmet_HMR_1676 [cytosol] => 5beta-cholestane-3alpha,7alpha-diol [cytosol] + NADP+ [cytosol]. (No1), encoded by AKR1C2.
- 5beta-cholestane-3alpha,7alpha-diol + H+ + NADPH + O2 => H2O + NADP+ + 5Beta-Cholestane-3Alpha,7Alpha,27-Triol in the cytosol. RE1826 (EC 1.1.1.1), no gene assigned.
- 5beta-cholestane-3alpha,7alpha-diol [cytosol] + H+ [cytosol] + NADPH [cytosol] + O2 [cytosol] + 0.0012801 prot_Q02318 [extracellular] => 5beta-cholestane-3alpha,7alpha,26-triol [cytosol] + H2O [cytosol] + NADP+ [cytosol]. (No1), encoded by CYP27A1.
- 0.00019425 prot_Q04828 [extracellular] + pmet_HMR_1676 [cytosol] => 5beta-cholestane-3alpha,7alpha-diol [cytosol] + NADP+ [cytosol]. (No2), encoded by AKR1C1.
- 0.0036075 prot_P42330 [extracellular] + pmet_HMR_1676 [cytosol] => 5beta-cholestane-3alpha,7alpha-diol [cytosol] + NADP+ [cytosol]. (No3), encoded by AKR1C3.
- 0.0036075 prot_P17516 [extracellular] + pmet_HMR_1676 [cytosol] => 5beta-cholestane-3alpha,7alpha-diol [cytosol] + NADP+ [cytosol]. (No4), encoded by AKR1C4.
- 7alpha-hydroxy-5beta-cholestan-3-one [cytosol] + H+ [cytosol] + NADH [cytosol] + 0.00066138 prot_P17516 [extracellular] => 5beta-cholestane-3alpha,7alpha-diol [cytosol] + NAD+ [cytosol]. (No1), encoded by AKR1C4.
- NADP+ + 5beta-cholestane-3alpha,7alpha,12alpha,24s,25-pentol => H+ + NADPH + 3alpha,7alpha,12alpha,25-tetrahydroxy-5beta-cholestane-24-one in the cytosol. RE2633 (EC 1.11.1.7), no gene assigned.
- H+ + NADPH + 3alpha,7alpha,12alpha,25-tetrahydroxy-5beta-cholestane-24-one => NADP+ + 5beta-cholestane-3alpha,7alpha,12alpha,24s,25-pentol in the cytosol. RE2633C (reversible) (EC 1.11.1.7), no gene assigned.
- 5beta-cholestan-3alpha,7alpha,12alpha-triol [mitochondria] + H+ [mitochondria] + NADPH [mitochondria] + O2 [mitochondria] + 0.0038052 prot_Q02318 [extracellular] => 5beta-cholestane-3alpha,7alpha,12alpha,26-tetrol [mitochondria] + H2O [mitochondria] + NADP+ [mitochondria]. (No1), encoded by CYP27A1.
- 5beta-cholestane-3alpha,7alpha,12alpha,26-tetrol [mitochondria] + NAD+ [mitochondria] + 0.0038052 prot_Q02318 [extracellular] => 3alpha,7alpha,12alpha-trihydroxy-5beta-cholestan-26-al [mitochondria] + H+ [mitochondria] + NADH [mitochondria]. (No1), encoded by CYP27A1.
- 3alpha,7alpha,12alpha-trihydroxy-5beta-cholestan-26-al [mitochondria] + NADH [mitochondria] + O2 [mitochondria] + 0.0038052 prot_Q02318 [extracellular] => 3alpha,7alpha,12alpha-trihydroxy-5beta-cholestanate [mitochondria] + H2O [mitochondria] + NAD+ [mitochondria]. (No1), encoded by CYP27A1.
- 3alpha,7alpha,12alpha-trihydroxy-5beta-cholestanate + 2 H+ + NADH => pmet_RE3346M in the mitochondria. Aldehyde Dehydrogenase (NAD+) (arm), encoded by ALDH2 or ALDH1B1 or ALDH7A1.
- 1.1574e-06 prot_P05091 [extracellular] + pmet_RE3346M [mitochondria] => 3alpha,7alpha,12alpha-trihydroxy-5beta-cholestan-27-al [mitochondria] + H2O [mitochondria] + NAD+ [mitochondria]. Aldehyde Dehydrogenase (NAD+) (No1), encoded by ALDH2.
- 3alpha,7alpha,12alpha-trihydroxy-5beta-cholestan-27-al [mitochondria] + H+ [mitochondria] + NADH [mitochondria] + 0.0038052 prot_Q02318 [extracellular] => 5beta-cholestane-3alpha,7alpha,12alpha,27-tetraol [mitochondria] + NAD+ [mitochondria]. (No1), encoded by CYP27A1.
- 5beta-cholestane-3alpha,7alpha,12alpha,27-tetraol + H+ + NADPH + O2 => pmet_HMR_1805 in the mitochondria. (arm), encoded by CYP2E1 or CYP27A1.
- 1.177e-05 prot_P05181 [extracellular] + pmet_HMR_1805 [mitochondria] => 5beta-cholestane-3alpha,7alpha,12alpha,27,27-pentaol [mitochondria] + H2O [mitochondria] + NADP+ [mitochondria]. (No1), encoded by CYP2E1.
- 5beta-cholestane-3alpha,7alpha,12alpha,27,27-pentaol [mitochondria] + 0.0038052 prot_Q02318 [extracellular] => 3alpha,7alpha,12alpha-trihydroxy-5beta-cholestan-27-al [mitochondria] + H2O [mitochondria]. (reversible) (No1), encoded by CYP27A1.
- 3alpha,7alpha,12alpha-trihydroxy-5beta-cholestan-27-al [mitochondria] + H2O [mitochondria] + 0.0038052 prot_Q02318 [extracellular] => 5beta-cholestane-3alpha,7alpha,12alpha,27,27-pentaol [mitochondria]. (No1), encoded by CYP27A1.
- 3alpha,7alpha,12alpha-trihydroxy-5beta-cholestan-27-al [mitochondria] + H2O [mitochondria] + NADP+ [mitochondria] + 0.0038052 prot_Q02318 [extracellular] => 3alpha,7alpha,12alpha-trihydroxy-5beta-cholestanate [mitochondria] + 2 H+ [mitochondria] + NADPH [mitochondria]. RE2626M (No1), encoded by CYP27A1.
- 3alpha,7alpha,12alpha-trihydroxy-5beta-cholestanate [mitochondria] + 2 H+ [mitochondria] + NADPH [mitochondria] + 0.0038052 prot_Q02318 [extracellular] => 3alpha,7alpha,12alpha-trihydroxy-5beta-cholestan-27-al [mitochondria] + H2O [mitochondria] + NADP+ [mitochondria]. RE2626M (reversible) (No1), encoded by CYP27A1.
- 3alpha,7alpha,12alpha-trihydroxy-5beta-cholestan-27-al [mitochondria] + H+ [mitochondria] + NADH [mitochondria] + 0.0038052 prot_Q02318 [extracellular] => 5beta-cholestane-3alpha,7alpha,12alpha,26-tetrol [mitochondria] + NAD+ [mitochondria]. RE2625M (reversible) (No1), encoded by CYP27A1.
- 5beta-cholestane-3alpha,7alpha,12alpha,26-tetrol [mitochondria] + NADP+ [mitochondria] + 0.0038052 prot_Q02318 [extracellular] => 3alpha,7alpha,12alpha-trihydroxy-5beta-cholestan-26-al [mitochondria] + H+ [mitochondria] + NADPH [mitochondria]. (No1), encoded by CYP27A1.
- 3alpha,7alpha,12alpha-trihydroxy-5beta-cholestan-26-al [mitochondria] + NADPH [mitochondria] + O2 [mitochondria] + 0.0038052 prot_Q02318 [extracellular] => 3alpha,7alpha,12alpha-trihydroxy-5beta-cholestanate [mitochondria] + H2O [mitochondria] + NADP+ [mitochondria]. (No1), encoded by CYP27A1.
- 5beta-cholestane-3alpha,7alpha,12alpha,26-tetrol [mitochondria] + NAD+ [mitochondria] + 0.0038052 prot_Q02318 [extracellular] => 3alpha,7alpha,12alpha-trihydroxy-5beta-cholestan-27-al [mitochondria] + H+ [mitochondria] + NADH [mitochondria]. RE2625M (No1), encoded by CYP27A1.
- 5beta-cholestane-3alpha,7alpha,12alpha,26-tetrol [mitochondria] + H+ [mitochondria] + NADPH [mitochondria] + O2 [mitochondria] + 0.0038052 prot_Q02318 [extracellular] => 5beta-cholestane-3alpha,7alpha,12alpha,27,27-pentaol [mitochondria] + H2O [mitochondria] + NADP+ [mitochondria]. RE3251M (No1), encoded by CYP27A1.
- 0.0038052 prot_Q02318 [extracellular] + pmet_HMR_1805 [mitochondria] => 5beta-cholestane-3alpha,7alpha,12alpha,27,27-pentaol [mitochondria] + H2O [mitochondria] + NADP+ [mitochondria]. (No2), encoded by CYP27A1.
- 5beta-cholestane-3alpha,7alpha,12alpha,27-tetraol + H2O + NADP+ => pmet_HMR_1802_REV in the mitochondria. (reversible) (arm), encoded by CYP2E1 or CYP27A1.
- 6.5669e-06 prot_P05181 [extracellular] + pmet_HMR_1802_REV [mitochondria] => 5beta-cholestan-3alpha,7alpha,12alpha-triol [mitochondria] + H+ [mitochondria] + NADPH [mitochondria] + O2 [mitochondria]. (reversible) (No1), encoded by CYP2E1.
- 5beta-cholestan-3alpha,7alpha,12alpha-triol + H+ + NADPH + O2 => pmet_HMR_1802 in the mitochondria. (arm), encoded by CYP2E1 or CYP27A1.
- 1.177e-05 prot_P05181 [extracellular] + pmet_HMR_1802 [mitochondria] => 5beta-cholestane-3alpha,7alpha,12alpha,27-tetraol [mitochondria] + H2O [mitochondria] + NADP+ [mitochondria]. (No1), encoded by CYP2E1.
- 5beta-cholestane-3alpha,7alpha,12alpha,27-tetraol [mitochondria] + NAD+ [mitochondria] + 0.0038052 prot_Q02318 [extracellular] => 3alpha,7alpha,12alpha-trihydroxy-5beta-cholestan-27-al [mitochondria] + H+ [mitochondria] + NADH [mitochondria]. (reversible) (No1), encoded by CYP27A1.
- 0.0038052 prot_Q02318 [extracellular] + pmet_HMR_1802 [mitochondria] => 5beta-cholestane-3alpha,7alpha,12alpha,27-tetraol [mitochondria] + H2O [mitochondria] + NADP+ [mitochondria]. (No2), encoded by CYP27A1.
- 0.0038052 prot_Q02318 [extracellular] + pmet_HMR_1802_REV [mitochondria] => 5beta-cholestan-3alpha,7alpha,12alpha-triol [mitochondria] + H+ [mitochondria] + NADPH [mitochondria] + O2 [mitochondria]. (reversible) (No2), encoded by CYP27A1.
- 1.1574e-06 prot_P30837 [extracellular] + pmet_RE3346M [mitochondria] => 3alpha,7alpha,12alpha-trihydroxy-5beta-cholestan-27-al [mitochondria] + H2O [mitochondria] + NAD+ [mitochondria]. Aldehyde Dehydrogenase (NAD+) (No2), encoded by ALDH1B1.
- 1.1574e-06 prot_P49419 [extracellular] + pmet_RE3346M [mitochondria] => 3alpha,7alpha,12alpha-trihydroxy-5beta-cholestan-27-al [mitochondria] + H2O [mitochondria] + NAD+ [mitochondria]. Aldehyde Dehydrogenase (NAD+) (No3), encoded by ALDH7A1.
- 3alpha,7alpha,12alpha-trihydroxy-5beta-cholestanate + ATP + CoA => pmet_HMR_1624 in the endoplasmic reticulum. (arm), encoded by SLC27A5 or SLC27A2.
- 0.00017815 prot_Q9Y2P5 [extracellular] + pmet_HMR_1624 [endoplasmic reticulum] => 25(R)THCA-CoA [endoplasmic reticulum] + AMP [endoplasmic reticulum] + PPi [endoplasmic reticulum]. (No1), encoded by SLC27A5.
- 25(R)THCA-CoA [endoplasmic reticulum] + 4.5612e-06 prot_Q9UHK6 [extracellular] => 25(S)THCA-CoA [endoplasmic reticulum]. Alpha-Methylacyl Coenzyme A Racemase (No1), encoded by AMACR.
- 0.0095785 prot_O14975 [extracellular] + pmet_HMR_1624 [endoplasmic reticulum] => 25(R)THCA-CoA [endoplasmic reticulum] + AMP [endoplasmic reticulum] + PPi [endoplasmic reticulum]. (No2), encoded by SLC27A2.
- AMP + chenodeoxycholoyl-CoA + PPi => pmet_HMR_1727 in the endoplasmic reticulum. (arm), encoded by SLC27A5 or SLC27A2.
- 0.00017815 prot_Q9Y2P5 [extracellular] + pmet_HMR_1727 [endoplasmic reticulum] => ATP [endoplasmic reticulum] + chenodiol [endoplasmic reticulum] + CoA [endoplasmic reticulum]. (No1), encoded by SLC27A5.
- ATP + chenodiol + CoA => pmet_HMR_1727_REV in the endoplasmic reticulum. (reversible) (arm), encoded by SLC27A5 or SLC27A2.
- 0.00017815 prot_Q9Y2P5 [extracellular] + pmet_HMR_1727_REV [endoplasmic reticulum] => AMP [endoplasmic reticulum] + chenodeoxycholoyl-CoA [endoplasmic reticulum] + PPi [endoplasmic reticulum]. (reversible) (No1), encoded by SLC27A5.
- 0.0095785 prot_O14975 [extracellular] + pmet_HMR_1727_REV [endoplasmic reticulum] => AMP [endoplasmic reticulum] + chenodeoxycholoyl-CoA [endoplasmic reticulum] + PPi [endoplasmic reticulum]. (reversible) (No2), encoded by SLC27A2.
- 0.00023148 prot_O14975 [extracellular] + pmet_HMR_1727 [endoplasmic reticulum] => ATP [endoplasmic reticulum] + chenodiol [endoplasmic reticulum] + CoA [endoplasmic reticulum]. (No2), encoded by SLC27A2.
- CoA [peroxisome] + H+ [peroxisome] + taurodeoxycholate [peroxisome] + 8.4175e-07 prot_Q14032 [extracellular] => deoxycholoyl-CoA [peroxisome] + taurine [peroxisome]. (No1), encoded by BAAT.
- deoxycholoyl-CoA [peroxisome] + taurine [peroxisome] + 8.4175e-07 prot_Q14032 [extracellular] => CoA [peroxisome] + H+ [peroxisome] + taurodeoxycholate [peroxisome]. (reversible) (No1), encoded by BAAT.
- ATP [peroxisome] + lithocholate [peroxisome] + taurine [peroxisome] + 8.4175e-07 prot_Q14032 [extracellular] => AMP [peroxisome] + H+ [peroxisome] + PPi [peroxisome] + taurolithocholate [peroxisome]. (reversible) (No1), encoded by BAAT.
- AMP [peroxisome] + H+ [peroxisome] + PPi [peroxisome] + taurolithocholate [peroxisome] + 8.4175e-07 prot_Q14032 [extracellular] => ATP [peroxisome] + lithocholate [peroxisome] + taurine [peroxisome]. (No1), encoded by BAAT.
- ATP [peroxisome] + glycine [peroxisome] + lithocholate [peroxisome] + 8.4175e-07 prot_Q14032 [extracellular] => AMP [peroxisome] + glycolithocholate [peroxisome] + H+ [peroxisome] + PPi [peroxisome]. (reversible) (No1), encoded by BAAT.
- AMP [peroxisome] + glycolithocholate [peroxisome] + H+ [peroxisome] + PPi [peroxisome] + 8.4175e-07 prot_Q14032 [extracellular] => ATP [peroxisome] + glycine [peroxisome] + lithocholate [peroxisome]. (No1), encoded by BAAT.
- 3alpha,7alpha,12alpha-trihydroxy-5beta-cholestanate + 2 H+ + NADH => pmet_RE3346R in the endoplasmic reticulum. Aldehyde Dehydrogenase (NAD+) (arm), encoded by ALDH3A2 or ALDH3A1.
- 1.1574e-06 prot_P51648 [extracellular] + pmet_RE3346R [endoplasmic reticulum] => H2O [endoplasmic reticulum] + NAD+ [endoplasmic reticulum] + 3alpha,7alpha,12alpha-trihydroxy-5beta-cholestan-27-al [endoplasmic reticulum]. Aldehyde Dehydrogenase (NAD+) (No1), encoded by ALDH3A2.
- H2O + NAD+ + 3alpha,7alpha,12alpha-trihydroxy-5beta-cholestan-27-al => pmet_RE3346R_REV in the endoplasmic reticulum. Aldehyde Dehydrogenase (NAD+) (reversible) (arm), encoded by ALDH3A2 or ALDH3A1.
- 7.9365e-05 prot_P51648 [extracellular] + pmet_RE3346R_REV [endoplasmic reticulum] => 3alpha,7alpha,12alpha-trihydroxy-5beta-cholestanate [endoplasmic reticulum] + 2 H+ [endoplasmic reticulum] + NADH [endoplasmic reticulum]. Aldehyde Dehydrogenase (NAD+) (reversible) (No1), encoded by ALDH3A2.
- 6.132e-06 prot_P30838 [extracellular] + pmet_RE3346R_REV [endoplasmic reticulum] => 3alpha,7alpha,12alpha-trihydroxy-5beta-cholestanate [endoplasmic reticulum] + 2 H+ [endoplasmic reticulum] + NADH [endoplasmic reticulum]. Aldehyde Dehydrogenase (NAD+) (reversible) (No2), encoded by ALDH3A1.
- 5.2411e-06 prot_P30838 [extracellular] + pmet_RE3346R [endoplasmic reticulum] => H2O [endoplasmic reticulum] + NAD+ [endoplasmic reticulum] + 3alpha,7alpha,12alpha-trihydroxy-5beta-cholestan-27-al [endoplasmic reticulum]. Aldehyde Dehydrogenase (NAD+) (No2), encoded by ALDH3A1.